A KEGG organism pathway
Organism: Citrobacter sp. CRE-46 (Prokaryotes > Bacteria > Enterobacteria > Citrobacter)
Derived from the reference map by orthology, which does not show that the pathway is active here.
Only part of this genome's gene assignments is listed here.

## Reaction sequence 1
1) beta-D-Glucose 6-phosphate => D-Glucono-1,5-lactone 6-phosphate. beta-D-Glucose 6-phosphate + NADP+ <=> D-Glucono-1,5-lactone 6-phosphate + NADPH + H+ (R02736, EC 1.1.1.363, 1.1.1.49). Catalysed by glucose-6-phosphate 1-dehydrogenase: zwf (AN232_15350). Alternatively: beta-D-Glucose 6-phosphate + NAD+ <=> D-Glucono-1,5-lactone 6-phosphate + NADH + H+ (R10907, EC 1.1.1.363). Catalysed by glucose-6-phosphate 1-dehydrogenase: zwf.
2) D-Glucono-1,5-lactone 6-phosphate => 6-Phospho-D-gluconate. D-Glucono-1,5-lactone 6-phosphate + H2O <=> 6-Phospho-D-gluconate (R02035, EC 3.1.1.31). Catalysed by 6-phosphogluconolactonase: AN232_22505.
3) 6-Phospho-D-gluconate => D-Ribulose 5-phosphate. 6-Phospho-D-gluconate + NADP+ <=> D-Ribulose 5-phosphate + CO2 + NADPH + H+ (R01528, EC 1.1.1.44). Catalysed by 6-phosphogluconate dehydrogenase: AN232_13765, AN232_31095. Alternatively: 6-Phospho-D-gluconate + NAD+ <=> D-Ribulose 5-phosphate + CO2 + NADH + H+ (R10221, EC 1.1.1.343). Catalysed by 6-phosphogluconate dehydrogenase: AN232_13765, AN232_31095.
4) D-Ribulose 5-phosphate <=> D-Xylulose 5-phosphate (R01529, EC 5.1.3.1). Catalysed by ribulose-phosphate 3-epimerase: AN232_06280.
5) From the product of step 3: D-Ribulose 5-phosphate <=> D-Ribose 5-phosphate. D-Ribose 5-phosphate <=> D-Ribulose 5-phosphate (R01056, EC 5.3.1.6). Catalysed by ribose 5-phosphate isomerase A: AN232_08770.
6) D-Ribose 5-phosphate + D-Xylulose 5-phosphate <=> Sedoheptulose 7-phosphate + D-Glyceraldehyde 3-phosphate. Sedoheptulose 7-phosphate + D-Glyceraldehyde 3-phosphate <=> D-Ribose 5-phosphate + D-Xylulose 5-phosphate (R01641, EC 2.2.1.1). Catalysed by transketolase: tkt (AN232_08660), tkt (AN232_11400).
7) Sedoheptulose 7-phosphate + D-Glyceraldehyde 3-phosphate <=> D-Erythrose 4-phosphate + D-Fructose 6-phosphate (R08575, EC 2.2.1.2). Catalysed by transaldolase: tal (AN232_00140).
8) D-Erythrose 4-phosphate + D-Xylulose 5-phosphate <=> D-Fructose 6-phosphate + D-Glyceraldehyde 3-phosphate. D-Fructose 6-phosphate + D-Glyceraldehyde 3-phosphate <=> D-Erythrose 4-phosphate + D-Xylulose 5-phosphate (R01067, EC 2.2.1.1). Catalysed by transketolase: tkt.
9) D-Fructose 6-phosphate <=> alpha-D-Glucose 6-phosphate. alpha-D-Glucose 6-phosphate <=> D-Fructose 6-phosphate (R13199, EC 5.3.1.9). Catalysed by glucose-6-phosphate isomerase: AN232_02730.
10) alpha-D-Glucose 6-phosphate <=> beta-D-Glucose 6-phosphate (R02739, EC 5.3.1.9). Catalysed by glucose-6-phosphate isomerase: AN232_02730.

## Reaction sequence 2
1) alpha-D-Glucose => alpha-D-Glucose 6-phosphate. ATP + alpha-D-Glucose <=> ADP + alpha-D-Glucose 6-phosphate (R01786, EC 2.7.1.2). Catalysed by glucokinase: AN232_11755.
2) alpha-D-Glucose 6-phosphate <=> D-Fructose 6-phosphate. Reaction R13199 (AN232_02730), as in step 9 of reaction sequence 1.
3) D-Fructose 6-phosphate => D-Fructose 1,6-bisphosphate. ATP + D-Fructose 6-phosphate <=> ADP + D-Fructose 1,6-bisphosphate (R00756, EC 2.7.1.11). Catalysed by 6-phosphofructokinase 1: pfkA (AN232_03395); 6-phosphofructokinase 2: AN232_19265.
4) D-Fructose 1,6-bisphosphate <=> Glycerone phosphate + D-Glyceraldehyde 3-phosphate (R01068, EC 4.1.2.13). Catalysed by fructose-bisphosphate aldolase, class II: AN232_02415, AN232_04830, AN232_04835, AN232_08720; fructose-bisphosphate aldolase, class I: AN232_13375.
5) Glycerone phosphate <=> D-Glyceraldehyde 3-phosphate. D-Glyceraldehyde 3-phosphate <=> Glycerone phosphate (R01015, EC 5.3.1.1). Catalysed by triosephosphate isomerase (TIM): AN232_03370.
6) D-Glyceraldehyde 3-phosphate <=> 3-Phospho-D-glyceroyl phosphate. D-Glyceraldehyde 3-phosphate + Orthophosphate + NAD+ <=> 3-Phospho-D-glyceroyl phosphate + NADH + H+ (R01061, EC 1.2.1.12). Catalysed by glyceraldehyde 3-phosphate dehydrogenase (phosphorylating): gap (AN232_17415), AN232_19550.
7) 3-Phospho-D-glyceroyl phosphate <=> 3-Phospho-D-glycerate. ATP + 3-Phospho-D-glycerate <=> ADP + 3-Phospho-D-glyceroyl phosphate (R01512, EC 2.7.2.3). Catalysed by phosphoglycerate kinase: AN232_08715.
8) 3-Phospho-D-glycerate <=> 2-Phospho-D-glycerate. 2-Phospho-D-glycerate <=> 3-Phospho-D-glycerate (R01518, EC 5.4.2.11, 5.4.2.12). Catalysed by 2,3-bisphosphoglycerate-dependent phosphoglycerate mutase: AN232_22570; 2,3-bisphosphoglycerate-independent phosphoglycerate mutase: AN232_05135; 2,3-bisphosphoglycerate-dependent phosphoglycerate mutase: AN232_00215.
9) 2-Phospho-D-glycerate <=> Phosphoenolpyruvate. 2-Phospho-D-glycerate <=> Phosphoenolpyruvate + H2O (R00658, EC 4.2.1.11). Catalysed by enolase 1/2/3: AN232_09525.
10) Phosphoenolpyruvate => Pyruvate. ATP + Pyruvate <=> ADP + Phosphoenolpyruvate (R00200, EC 2.7.1.40). Catalysed by pyruvate kinase: pyk (AN232_15335), AN232_18975.

## Reaction sequence 3
1) Acetyl-CoA + Oxaloacetate <=> Citrate. Citrate + CoA <=> Acetyl-CoA + H2O + Oxaloacetate (R00351, EC 2.3.3.1, 2.3.3.5). Catalysed by citrate synthase: gltA (AN232_22800); 2-methylcitrate synthase: AN232_24705.
2) Citrate => Isocitrate. Citrate <=> cis-Aconitate + H2O (R01325, EC 4.2.1.3). Catalysed by aconitate hydratase: acnA (AN232_16965); aconitate hydratase 2 / 2-methylisocitrate dehydratase: acnB (AN232_09050), acnB (AN232_25850). Then: Isocitrate <=> cis-Aconitate + H2O (R01900, EC 4.2.1.3). Catalysed by aconitate hydratase: acnA; aconitate hydratase 2 / 2-methylisocitrate dehydratase: acnB. Alternatively: Citrate <=> Isocitrate (R01324, EC 4.2.1.3). Catalysed by aconitate hydratase: acnA; aconitate hydratase 2 / 2-methylisocitrate dehydratase: acnB.
3) Isocitrate => 2-Oxoglutarate. Isocitrate + NADP+ <=> Oxalosuccinate + NADPH + H+ (R01899, EC 1.1.1.42). Catalysed by isocitrate dehydrogenase: AN232_19805. Then: Oxalosuccinate <=> 2-Oxoglutarate + CO2 (R00268, EC 1.1.1.42). Catalysed by isocitrate dehydrogenase: AN232_19805. Alternatively: Isocitrate + NADP+ <=> 2-Oxoglutarate + CO2 + NADPH + H+ (R00267, EC 1.1.1.42). Catalysed by isocitrate dehydrogenase: AN232_19805.
4) 2-Oxoglutarate + Enzyme N6-(lipoyl)lysine => [Dihydrolipoyllysine-residue succinyltransferase] S-succinyldihydrolipoyllysine. 2-Oxoglutarate + Thiamin diphosphate <=> 3-Carboxy-1-hydroxypropyl-ThPP + CO2 (R00621, EC 1.2.4.2). Catalysed by 2-oxoglutarate dehydrogenase E1 component: AN232_22770. Then: 3-Carboxy-1-hydroxypropyl-ThPP + Enzyme N6-(lipoyl)lysine <=> [Dihydrolipoyllysine-residue succinyltransferase] S-succinyldihydrolipoyllysine + Thiamin diphosphate (R03316, EC 1.2.4.2). Catalysed by 2-oxoglutarate dehydrogenase E1 component: AN232_22770. Alternatively: 2-Oxoglutarate + Enzyme N6-(lipoyl)lysine <=> [Dihydrolipoyllysine-residue succinyltransferase] S-succinyldihydrolipoyllysine + CO2 (R01700, EC 1.2.4.2). Catalysed by 2-oxoglutarate dehydrogenase E1 component: AN232_22770.
5) [Dihydrolipoyllysine-residue succinyltransferase] S-succinyldihydrolipoyllysine => Succinyl-CoA + Enzyme N6-(dihydrolipoyl)lysine. Succinyl-CoA + Enzyme N6-(dihydrolipoyl)lysine <=> CoA + [Dihydrolipoyllysine-residue succinyltransferase] S-succinyldihydrolipoyllysine (R02570, EC 2.3.1.61). Catalysed by 2-oxoglutarate dehydrogenase E2 component (dihydrolipoamide succinyltransferase): AN232_22765.
6) Enzyme N6-(dihydrolipoyl)lysine => Enzyme N6-(lipoyl)lysine. Enzyme N6-(dihydrolipoyl)lysine + NAD+ <=> Enzyme N6-(lipoyl)lysine + NADH + H+ (R07618, EC 1.8.1.4). Catalysed by dihydrolipoyl dehydrogenase: lpdA (AN232_25885).
7) Succinyl-CoA <=> Succinate. ATP + Succinate + CoA <=> ADP + Orthophosphate + Succinyl-CoA (R00405, EC 6.2.1.5). Catalysed by succinyl-CoA synthetase alpha subunit: AN232_22755; succinyl-CoA synthetase beta subunit: AN232_22760.
8) Succinate <=> Fumarate. Quinone + Succinate <=> Hydroquinone + Fumarate (R02164, EC 1.3.5.1). Catalysed by succinate dehydrogenase flavoprotein subunit: AN232_22780; succinate dehydrogenase iron-sulfur subunit: sdhB (AN232_22775); succinate dehydrogenase cytochrome b subunit: AN232_22790; succinate dehydrogenase membrane anchor subunit: AN232_22785; succinate dehydrogenase flavoprotein subunit: AN232_01745; succinate dehydrogenase iron-sulfur subunit: AN232_01750; succinate dehydrogenase subunit C: AN232_01755; succinate dehydrogenase subunit D: AN232_01760.
9) Fumarate <=> (S)-Malate. (S)-Malate <=> Fumarate + H2O (R01082, EC 4.2.1.2). Catalysed by fumarate hydratase, class I: AN232_02225, AN232_18450, AN232_22730; fumarate hydratase, class II: fumC (AN232_18445).
10) (S)-Malate => Oxaloacetate. (S)-Malate + NAD+ <=> Oxaloacetate + NADH + H+ (R00342, EC 1.1.1.37). Catalysed by malate dehydrogenase: AN232_07065. Alternatively: (S)-Malate + Quinone <=> Oxaloacetate + Hydroquinone (R00361, EC 1.1.5.4). Catalysed by malate dehydrogenase (quinone): mqo (AN232_12700).

## Reaction sequence 4 (genes listed for only part of it)
1) Oxaloacetate + Propanoyl-CoA <=> 2-Methylcitrate. 2-Methylcitrate + CoA <=> Propanoyl-CoA + Oxaloacetate + H2O (R00931, EC 2.3.3.5). Catalysed by 2-methylcitrate synthase: AN232_24705.
2) 2-Methylcitrate => 2-Methyl-trans-aconitate. Reaction R11263.
3) 2-Methyl-trans-aconitate => (Z)-But-2-ene-1,2,3-tricarboxylate. Reaction R11264.
Alternative to steps 2-3: 2-Methylcitrate => (Z)-But-2-ene-1,2,3-tricarboxylate. 2-Methylcitrate <=> (Z)-But-2-ene-1,2,3-tricarboxylate + H2O (R04424, EC 4.2.1.79). Catalysed by 2-methylcitrate dehydratase: AN232_24700.
4) (Z)-But-2-ene-1,2,3-tricarboxylate <=> (2S,3R)-3-Hydroxybutane-1,2,3-tricarboxylate. (2S,3R)-3-Hydroxybutane-1,2,3-tricarboxylate <=> (Z)-But-2-ene-1,2,3-tricarboxylate + H2O (R04425, EC 4.2.1.99). Catalysed by aconitate hydratase 2 / 2-methylisocitrate dehydratase: acnB; aconitate hydratase A / 2-methylisocitrate dehydratase: acnA.
5) (2S,3R)-3-Hydroxybutane-1,2,3-tricarboxylate <=> Succinate. (2S,3R)-3-Hydroxybutane-1,2,3-tricarboxylate <=> Pyruvate + Succinate (R00409, EC 4.1.3.30). Catalysed by isocitrate/methylisocitrate lyase: AN232_02860; methylisocitrate lyase: AN232_24710.
6) Succinate <=> Fumarate. Reaction R02164 (AN232_22780, sdhB, AN232_22790, AN232_22785, AN232_01745, AN232_01750, AN232_01755, AN232_01760), as in step 8 of reaction sequence 3.
7) Fumarate <=> (S)-Malate. Reaction R01082 (AN232_02225, AN232_18450, AN232_22730, fumC), as in step 9 of reaction sequence 3.
8) (S)-Malate => Oxaloacetate. Reaction R00342 (AN232_07065), as in step 10 of reaction sequence 3. Alternatively: Reaction R00361 (mqo), as in step 10 of reaction sequence 3.

## Reaction sequence 5
1) Acetyl-CoA + Oxaloacetate <=> Citrate. Reaction R00351 (gltA, AN232_24705), as in step 1 of reaction sequence 3.
2) Citrate => cis-Aconitate. Reaction R01325 (acnA, acnB), as in step 2 of reaction sequence 3.
3) cis-Aconitate => Isocitrate. Reaction R01900 (acnA, acnB), as in step 2 of reaction sequence 3.
4) Isocitrate => Glyoxylate. Isocitrate <=> Succinate + Glyoxylate (R00479, EC 4.1.3.1). Catalysed by isocitrate/methylisocitrate lyase: AN232_02860.
5) Acetyl-CoA + Glyoxylate <=> (S)-Malate. (S)-Malate + CoA <=> Acetyl-CoA + H2O + Glyoxylate (R00472, EC 2.3.3.9). Catalysed by malate synthase: AN232_02865.
6) (S)-Malate <=> Oxaloacetate. Reaction R00342 (AN232_07065), as in step 10 of reaction sequence 3.

## Reaction sequence 6
1) beta-D-Glucose 6-phosphate => D-Glucono-1,5-lactone 6-phosphate. Reaction R02736 (zwf), as in step 1 of reaction sequence 1.
2) D-Glucono-1,5-lactone 6-phosphate => 6-Phospho-D-gluconate. Reaction R02035 (AN232_22505), as in step 2 of reaction sequence 1.
3) 6-Phospho-D-gluconate => 2-Dehydro-3-deoxy-6-phospho-D-gluconate. 6-Phospho-D-gluconate <=> 2-Dehydro-3-deoxy-6-phospho-D-gluconate + H2O (R02036, EC 4.2.1.12). Catalysed by phosphogluconate dehydratase: edd (AN232_15355).
4) 2-Dehydro-3-deoxy-6-phospho-D-gluconate <=> D-Glyceraldehyde 3-phosphate + Pyruvate (R05605, EC 4.1.2.14). Catalysed by 2-dehydro-3-deoxyphosphogluconate aldolase / (4S)-4-hydroxy-2-oxoglutarate aldolase: AN232_15360.

## Reaction sequence 7
1) Glycine + Lipoylprotein <=> [Protein]-S8-aminomethyldihydrolipoyllysine + CO2 (R03425, EC 1.4.4.2). Catalysed by glycine cleavage system P protein (glycine dehydrogenase): AN232_08830.
2) [Protein]-S8-aminomethyldihydrolipoyllysine + Tetrahydrofolate <=> Dihydrolipoylprotein + 5,10-Methylenetetrahydrofolate + Ammonia (R04125, EC 2.1.2.10). Catalysed by glycine cleavage system T protein (aminomethyltransferase): gcvT (AN232_08820).
3) Dihydrolipoylprotein => Lipoylprotein. Dihydrolipoylprotein + NAD+ <=> Lipoylprotein + NADH + H+ (R03815, EC 1.8.1.4). Catalysed by dihydrolipoyl dehydrogenase: lpdA.
4) From the substrate of step 2: Glycine + Tetrahydrofolate => Ammonia + 5,10-Methylenetetrahydrofolate. Glycine + Tetrahydrofolate + NAD+ <=> 5,10-Methylenetetrahydrofolate + Ammonia + CO2 + NADH + H+ (R01221, EC 1.4.1.27). Catalysed by glycine cleavage system P protein (glycine dehydrogenase): AN232_08830; dihydrolipoyl dehydrogenase: lpdA; glycine cleavage system T protein (aminomethyltransferase): gcvT; glycine cleavage system H protein: gcvH (AN232_08825).

## Reaction sequence 8
1) 3-Phospho-D-glycerate => 3-Phosphonooxypyruvate. 3-Phospho-D-glycerate + NAD+ <=> 3-Phosphonooxypyruvate + NADH + H+ (R01513, EC 1.1.1.95). Catalysed by D-3-phosphoglycerate dehydrogenase / 2-oxoglutarate reductase: AN232_08775.
2) 3-Phosphonooxypyruvate => O-Phospho-L-serine. O-Phospho-L-serine + 2-Oxoglutarate <=> 3-Phosphonooxypyruvate + L-Glutamate (R04173, EC 2.6.1.52). Catalysed by phosphoserine aminotransferase: AN232_21865.
3) O-Phospho-L-serine => L-Serine. O-Phospho-L-serine + H2O <=> L-Serine + Orthophosphate (R00582, EC 3.1.3.3). Catalysed by phosphoserine phosphatase: serB (AN232_00255).

## Reaction sequence 9
1) Pyruvate + Thiamin diphosphate => 2-(alpha-Hydroxyethyl)thiamine diphosphate. Pyruvate + Thiamin diphosphate <=> 2-(alpha-Hydroxyethyl)thiamine diphosphate + CO2 (R00014, EC 1.2.4.1). Catalysed by pyruvate dehydrogenase E1 component: aceE (AN232_25895).
2) 2-(alpha-Hydroxyethyl)thiamine diphosphate + Enzyme N6-(lipoyl)lysine <=> [Dihydrolipoyllysine-residue acetyltransferase] S-acetyldihydrolipoyllysine + Thiamin diphosphate (R03270, EC 1.2.4.1). Catalysed by pyruvate dehydrogenase E1 component: aceE.
3) [Dihydrolipoyllysine-residue acetyltransferase] S-acetyldihydrolipoyllysine => Acetyl-CoA + Enzyme N6-(dihydrolipoyl)lysine. Acetyl-CoA + Enzyme N6-(dihydrolipoyl)lysine <=> CoA + [Dihydrolipoyllysine-residue acetyltransferase] S-acetyldihydrolipoyllysine (R02569, EC 2.3.1.12). Catalysed by pyruvate dehydrogenase E2 component (dihydrolipoyllysine-residue acetyltransferase): aceF (AN232_25890).
Alternative to steps 1-3: Pyruvate => Acetyl-CoA. Pyruvate + CoA + NAD+ <=> Acetyl-CoA + CO2 + NADH + H+ (R00209, EC 1.2.1.104). Catalysed by pyruvate dehydrogenase E1 component: aceE; dihydrolipoyl dehydrogenase: lpdA; pyruvate dehydrogenase E2 component (dihydrolipoyllysine-residue acetyltransferase): aceF. Alternatively: 2 Reduced ferredoxin + Acetyl-CoA + CO2 + 2 H+ <=> 2 Oxidized ferredoxin + Pyruvate + CoA (R01196, EC 1.2.7.1). Catalysed by pyruvate-ferredoxin/flavodoxin oxidoreductase: nifJ (AN232_17350). Alternatively: Pyruvate + CoA + Oxidized flavodoxin <=> Acetyl-CoA + CO2 + Reduced flavodoxin (R10866, EC 1.2.8.1). Catalysed by pyruvate-ferredoxin/flavodoxin oxidoreductase: nifJ.
4) Enzyme N6-(dihydrolipoyl)lysine => Enzyme N6-(lipoyl)lysine. Reaction R07618 (lpdA), as in step 6 of reaction sequence 3.

## Reaction sequence 10
1) L-Serine => O-Acetyl-L-serine. L-Serine + Acetyl-CoA <=> O-Acetyl-L-serine + CoA (R00586, EC 2.3.1.30). Catalysed by serine O-acetyltransferase: AN232_05165.
2) O-Acetyl-L-serine + Hydrogen sulfide => L-Cysteine. O-Acetyl-L-serine + Hydrogen sulfide <=> L-Cysteine + Acetate (R00897, EC 2.5.1.47). Catalysed by cysteine synthase: cysK (AN232_11620), AN232_24085.

## Reaction sequence 11
1) Acetyl-CoA <=> Acetyl phosphate. Acetyl-CoA + Orthophosphate <=> CoA + Acetyl phosphate (R00230, EC 2.3.1.8). Catalysed by phosphate acetyltransferase: AN232_12330.
2) Acetyl phosphate <=> Acetate. ATP + Acetate <=> ADP + Acetyl phosphate (R00315, EC 2.7.2.1). Catalysed by acetate kinase: AN232_12335.

## Reaction sequence 12 (genes listed for only part of it)
1) CO2 + D-Ribulose 1,5-bisphosphate => 3-Phospho-D-glycerate. Reaction R00024.
2) 3-Phospho-D-glycerate <=> 3-Phospho-D-glyceroyl phosphate. Reaction R01512 (AN232_08715), as in step 7 of reaction sequence 2.
3) 3-Phospho-D-glyceroyl phosphate <=> D-Glyceraldehyde 3-phosphate. Reaction R01061 (gap, AN232_19550), as in step 6 of reaction sequence 2.
4) D-Glyceraldehyde 3-phosphate <=> Glycerone phosphate. Reaction R01015 (AN232_03370), as in step 5 of reaction sequence 2.
5) D-Glyceraldehyde 3-phosphate + Glycerone phosphate <=> D-Fructose 1,6-bisphosphate. Reaction R01068 (AN232_02415, AN232_04830, AN232_04835, AN232_08720, AN232_13375), as in step 4 of reaction sequence 2.
6) D-Fructose 1,6-bisphosphate => D-Fructose 6-phosphate. D-Fructose 1,6-bisphosphate + H2O <=> D-Fructose 6-phosphate + Orthophosphate (R00762, EC 3.1.3.11). Catalysed by fructose-1,6-bisphosphatase II: glpX (AN232_03350), AN232_08680; fructose-1,6-bisphosphatase I: AN232_01385.
7) D-Fructose 6-phosphate + D-Glyceraldehyde 3-phosphate <=> D-Erythrose 4-phosphate + D-Xylulose 5-phosphate. Reaction R01067 (tkt), as in step 8 of reaction sequence 1.
8) D-Erythrose 4-phosphate + Glycerone phosphate => Sedoheptulose 1,7-bisphosphate. Sedoheptulose 1,7-bisphosphate <=> Glycerone phosphate + D-Erythrose 4-phosphate (R01829, EC 4.1.2.13). Catalysed by fructose-bisphosphate aldolase, class II: AN232_02415, AN232_04830, AN232_04835, AN232_08720; fructose-bisphosphate aldolase, class I: AN232_13375.
9) From the product of step 7: D-Erythrose 4-phosphate + D-Fructose 6-phosphate <=> Sedoheptulose 7-phosphate + D-Glyceraldehyde 3-phosphate. Reaction R08575 (tal), as in step 7 of reaction sequence 1.
10) From the product of step 8: Sedoheptulose 1,7-bisphosphate => Sedoheptulose 7-phosphate. Reaction R01845.
11) Sedoheptulose 7-phosphate + D-Glyceraldehyde 3-phosphate <=> D-Ribose 5-phosphate + D-Xylulose 5-phosphate. Reaction R01641 (tkt), as in step 6 of reaction sequence 1.
12) D-Ribose 5-phosphate <=> D-Ribulose 5-phosphate. Reaction R01056 (AN232_08770), as in step 5 of reaction sequence 1.
13) From the product of step 11: D-Xylulose 5-phosphate <=> D-Ribulose 5-phosphate. Reaction R01529 (AN232_06280), as in step 4 of reaction sequence 1.
14) D-Ribulose 5-phosphate => D-Ribulose 1,5-bisphosphate. ATP + D-Ribulose 5-phosphate <=> ADP + D-Ribulose 1,5-bisphosphate (R01523, EC 2.7.1.19). Catalysed by phosphoribulokinase: AN232_06375.

## Reaction sequence 13 (genes listed for only part of it)
1) Acetyl-CoA <=> Pyruvate. Reaction R01196 (nifJ), as in the alternative to steps 1-3 of reaction sequence 9. Alternatively: Reaction R10866 (nifJ), as in the alternative to steps 1-3 of reaction sequence 9.
2) Pyruvate => Phosphoenolpyruvate. ATP + Pyruvate + H2O <=> AMP + Phosphoenolpyruvate + Orthophosphate (R00199, EC 2.7.9.2). Catalysed by pyruvate, water dikinase: AN232_19135.
3) Phosphoenolpyruvate => Oxaloacetate. Orthophosphate + Oxaloacetate <=> H2O + Phosphoenolpyruvate + CO2 (R00345, EC 4.1.1.31). Catalysed by phosphoenolpyruvate carboxylase: AN232_03180.
4) Oxaloacetate <=> (S)-Malate. Reaction R00342 (AN232_07065), as in step 10 of reaction sequence 3.
5) (S)-Malate <=> Fumarate. Reaction R01082 (AN232_02225, AN232_18450, AN232_22730, fumC), as in step 9 of reaction sequence 3.
6) Fumarate <=> Succinate. Reaction R02164 (AN232_22780, sdhB, AN232_22790, AN232_22785, AN232_01745, AN232_01750, AN232_01755, AN232_01760), as in step 8 of reaction sequence 3.
7) Succinate <=> Succinyl-CoA. Reaction R00405 (AN232_22755, AN232_22760), as in step 7 of reaction sequence 3.
8) Succinyl-CoA <=> 2-Oxoglutarate. Reaction R01197.
9) 2-Oxoglutarate <=> Isocitrate. Reaction R00267 (AN232_19805), as in step 3 of reaction sequence 3.
10) Isocitrate => cis-Aconitate. Reaction R01900 (acnA, acnB), as in step 2 of reaction sequence 3.
11) cis-Aconitate => Citrate. Reaction R01325 (acnA, acnB), as in step 2 of reaction sequence 3.
12) Citrate => (3S)-Citryl-CoA. Reaction R01322.
13) (3S)-Citryl-CoA => Oxaloacetate + Acetyl-CoA. Reaction R00354.

## Further reactions
Acetyl-CoA => Malonyl-CoA. ATP + Acetyl-CoA + HCO3- <=> ADP + Orthophosphate + Malonyl-CoA (R00742, EC 6.4.1.2). Catalysed by acetyl-CoA carboxylase, biotin carboxylase subunit: accC (AN232_06950); acetyl-CoA carboxylase carboxyl transferase subunit alpha: AN232_25545; acetyl-CoA carboxylase carboxyl transferase subunit beta: AN232_12235; acetyl-CoA carboxylase biotin carboxyl carrier protein: AN232_06955.
3-Hydroxypropionyl-CoA => Propenoyl-CoA. 3-Hydroxypropionyl-CoA <=> Propenoyl-CoA + H2O (R03045, EC 4.2.1.17). Catalysed by 3-hydroxyacyl-CoA dehydrogenase / enoyl-CoA hydratase / 3-hydroxybutyryl-CoA epimerase: fadJ (AN232_12145); 3-hydroxyacyl-CoA dehydrogenase / enoyl-CoA hydratase / 3-hydroxybutyryl-CoA epimerase / enoyl-CoA isomerase: fadB (AN232_03800).
(R)-Methylmalonyl-CoA <=> Succinyl-CoA (R00833, EC 5.4.99.2). Catalysed by methylmalonyl-CoA mutase: AN232_08760.
Crotonoyl-CoA <=> (S)-3-Hydroxybutanoyl-CoA. (S)-3-Hydroxybutanoyl-CoA <=> Crotonoyl-CoA + H2O (R03026, EC 4.2.1.17). Catalysed by 3-hydroxyacyl-CoA dehydrogenase / enoyl-CoA hydratase / 3-hydroxybutyryl-CoA epimerase: fadJ; 3-hydroxyacyl-CoA dehydrogenase / enoyl-CoA hydratase / 3-hydroxybutyryl-CoA epimerase / enoyl-CoA isomerase: fadB.
(S)-3-Hydroxybutanoyl-CoA <=> Acetoacetyl-CoA. (S)-3-Hydroxybutanoyl-CoA + NAD+ <=> Acetoacetyl-CoA + NADH + H+ (R01975, EC 1.1.1.35). Catalysed by 3-hydroxyacyl-CoA dehydrogenase / enoyl-CoA hydratase / 3-hydroxybutyryl-CoA epimerase: fadJ; 3-hydroxyacyl-CoA dehydrogenase / enoyl-CoA hydratase / 3-hydroxybutyryl-CoA epimerase / enoyl-CoA isomerase: fadB.
Acetoacetyl-CoA <=> Acetyl-CoA. 2 Acetyl-CoA <=> CoA + Acetoacetyl-CoA (R00238, EC 2.3.1.9). Catalysed by acetyl-CoA C-acetyltransferase: AN232_09160, AN232_12615, AN232_17935.
(R)-3-Hydroxybutanoyl-CoA <=> Crotonoyl-CoA. (R)-3-Hydroxybutanoyl-CoA <=> Crotonoyl-CoA + H2O (R03027, EC 4.2.1.55). Catalysed by 3-hydroxybutyryl-CoA dehydratase: AN232_13780.
Hydrogen peroxide => Oxygen. 2 Hydrogen peroxide <=> Oxygen + 2 H2O (R00009, EC 1.11.1.6). Catalysed by catalase: AN232_19305.
Glycine => L-Serine. 5,10-Methylenetetrahydrofolate + Glycine + H2O <=> Tetrahydrofolate + L-Serine (R00945, EC 2.1.2.1). Catalysed by glycine hydroxymethyltransferase: AN232_10830.
(S)-Malate <=> Pyruvate. (S)-Malate + NAD+ <=> Pyruvate + CO2 + NADH + H+ (R00214, EC 1.1.1.38). Catalysed by malate dehydrogenase (oxaloacetate-decarboxylating): AN232_17905.
Acetate => Acetyl-CoA. ATP + Acetate + CoA <=> AMP + Diphosphate + Acetyl-CoA (R00235, EC 6.2.1.1). Catalysed by acetyl-CoA synthetase: acs (AN232_02480).
CO2 => Formate. CO2 + Hydrogen <=> Formate (R12754, EC 1.17.98.5). Catalysed by formate dehydrogenase (hydrogenase) / hydrogen-dependent carbon dioxide reductase: AN232_02430, AN232_19650.
10-Formyltetrahydrofolate => 5,10-Methenyltetrahydrofolate. 5,10-Methenyltetrahydrofolate + H2O <=> 10-Formyltetrahydrofolate + H+ (R01655, EC 3.5.4.9). Catalysed by methylenetetrahydrofolate dehydrogenase (NADP+) / methenyltetrahydrofolate cyclohydrolase: AN232_23630.
5,10-Methenyltetrahydrofolate => 5,10-Methylenetetrahydrofolate. 5,10-Methylenetetrahydrofolate + NADP+ <=> 5,10-Methenyltetrahydrofolate + NADPH (R01220, EC 1.5.1.5). Catalysed by methylenetetrahydrofolate dehydrogenase (NADP+) / methenyltetrahydrofolate cyclohydrolase: AN232_23630.
5,10-Methylenetetrahydrofolate => 5-Methyltetrahydrofolate. 5-Methyltetrahydrofolate + NAD+ <=> 5,10-Methylenetetrahydrofolate + NADH + H+ (R07168, EC 1.5.1.54). Catalysed by methylenetetrahydrofolate reductase (NADH): metF (AN232_03215).
3-Oxopropanoate => Acetyl-CoA. 3-Oxopropanoate + CoA + NAD+ <=> Acetyl-CoA + CO2 + NADH + H+ (R00705, EC 1.2.1.18, 1.2.1.27). Catalysed by malonate-semialdehyde dehydrogenase (acetylating) / methylmalonate-semialdehyde dehydrogenase: mmsA (AN232_01340).
3-Oxopropanoate => Acetyl-CoA. 3-Oxopropanoate + CoA + NADP+ <=> Acetyl-CoA + CO2 + NADPH + H+ (R00706, EC 1.2.1.18). Catalysed by malonate-semialdehyde dehydrogenase (acetylating) / methylmalonate-semialdehyde dehydrogenase: mmsA.
2-Dehydro-3-deoxy-D-gluconate => 2-Dehydro-3-deoxy-6-phospho-D-gluconate. ATP + 2-Dehydro-3-deoxy-D-gluconate <=> ADP + 2-Dehydro-3-deoxy-6-phospho-D-gluconate (R01541, EC 2.7.1.45). Catalysed by 2-dehydro-3-deoxygluconokinase: AN232_05425, AN232_05570.
Oxaloacetate => Phosphoenolpyruvate. ATP + Oxaloacetate <=> ADP + Phosphoenolpyruvate + CO2 (R00341, EC 4.1.1.49). Catalysed by phosphoenolpyruvate carboxykinase (ATP): pckA (AN232_06195).
(S)-Malate <=> Pyruvate + CO2. (S)-Malate + NADP+ <=> Pyruvate + CO2 + NADPH + H+ (R00216, EC 1.1.1.40). Catalysed by malate dehydrogenase (oxaloacetate-decarboxylating)(NADP+): AN232_11405.
D-Ribose 5-phosphate <=> 5-Phospho-alpha-D-ribose 1-diphosphate. ATP + D-Ribose 5-phosphate <=> AMP + 5-Phospho-alpha-D-ribose 1-diphosphate (R01049, EC 2.7.6.1). Catalysed by ribose-phosphate pyrophosphokinase: AN232_06395, AN232_16600.
2-Oxoglutarate <=> L-Glutamate. L-Glutamate + NADP+ + H2O <=> 2-Oxoglutarate + Ammonia + NADPH + H+ (R00248, EC 1.4.1.3). Catalysed by glutamate dehydrogenase (NAD(P)+): AN232_16480.
L-Glutamate => L-threo-3-Methylaspartate. L-threo-3-Methylaspartate <=> L-Glutamate (R00262, EC 5.4.99.1). Catalysed by methylaspartate mutase sigma subunit: AN232_22690; methylaspartate mutase epsilon subunit: AN232_22700.
L-threo-3-Methylaspartate => Mesaconate. L-threo-3-Methylaspartate <=> Mesaconate + Ammonia (R03696, EC 4.3.1.2). Catalysed by methylaspartate ammonia-lyase: AN232_22705.
Succinate semialdehyde <=> 4-Hydroxybutanoic acid. 4-Hydroxybutanoic acid + NAD+ <=> Succinate semialdehyde + NADH + H+ (R01644, EC 1.1.1.61). Catalysed by 4-hydroxybutyrate dehydrogenase / sulfolactaldehyde 3-reductase: AN232_03630.
Crotonoyl-CoA => Butanoyl-CoA. Butanoyl-CoA + NAD+ <=> Crotonoyl-CoA + NADH + H+ (R01171, EC 1.3.1.44). Catalysed by enoyl-[acyl-carrier protein] reductase / trans-2-enoyl-CoA reductase (NAD+): AN232_04150.
(S)-3-Hydroxybutanoyl-CoA <=> Acetoacetyl-CoA. (S)-3-Hydroxybutanoyl-CoA + NADP+ <=> Acetoacetyl-CoA + NADPH + H+ (R01976, EC 1.1.1.157). Catalysed by 3-hydroxybutyryl-CoA dehydrogenase: AN232_17930.
2-Oxoglutarate => Succinyl-CoA. 2-Oxoglutarate + CoA + NAD+ <=> Succinyl-CoA + CO2 + NADH + H+ (R08549, EC 1.2.1.105). Catalysed by 2-oxoglutarate dehydrogenase E1 component: AN232_22770; dihydrolipoyl dehydrogenase: lpdA; 2-oxoglutarate dehydrogenase E2 component (dihydrolipoamide succinyltransferase): AN232_22765.
alpha-D-Glucose 6-phosphate <=> beta-D-Fructose 6-phosphate (R02740, EC 5.3.1.9). Catalysed by glucose-6-phosphate isomerase: AN232_02730.
L-Serine => Ammonia + Pyruvate. L-Serine <=> Pyruvate + Ammonia (R00220, EC 4.3.1.17, 4.3.1.19). Catalysed by L-serine dehydratase: AN232_07680, AN232_09435, AN232_16220; threonine dehydratase: ilvA (AN232_04155).
Ammonia => Carbamoyl phosphate. ATP + Ammonia + HCO3- <=> ADP + Carbamoyl phosphate + H2O (R00150, EC 2.7.2.2). Catalysed by carbamate kinase: arcC (AN232_01025), AN232_09125, AN232_23680.
Formate => CO2. Formate + NAD+ <=> H+ + CO2 + NADH (R00519, EC 1.17.1.9). Catalysed by formate dehydrogenase major subunit: AN232_03550, fdnG (AN232_03555); formate dehydrogenase iron-sulfur subunit: fdxH (AN232_03560); formate dehydrogenase subunit gamma: AN232_03565.
D-Gluconic acid => 6-Phospho-D-gluconate. ATP + D-Gluconic acid <=> ADP + 6-Phospho-D-gluconate (R01737, EC 2.7.1.12). Catalysed by gluconokinase: AN232_00925, AN232_06020.
Formaldehyde => Formate. S-Formylglutathione + H2O <=> Formate + Glutathione (R00527, EC 3.1.2.12). Catalysed by S-formylglutathione hydrolase: fghA (AN232_13045).
Formaldehyde => Formate. S-(Hydroxymethyl)glutathione + NAD+ <=> S-Formylglutathione + NADH + H+ (R06983, EC 1.1.1.284). Catalysed by S-(hydroxymethyl)glutathione dehydrogenase / alcohol dehydrogenase: AN232_17470.

Name of this pathway: Carbon metabolism - Citrobacter sp. CRE-46
KEGG pathway cie01200
Class: Pathway map

Carbon metabolism is the most basic aspect of life. This map presents an overall view of central carbon metabolism, where the number of carbons is shown for each compound denoted by a circle, excluding a cofactor (CoA, CoM, THF, or THMPT) that is replaced by an asterisk. The map contains carbon utilization pathways of glycolysis (map00010), pentose phosphate pathway (map00030), and citrate cycle (map00020), and six known carbon fixation pathways (map00710 and map00720) as well as some pathways of methane metabolism (map00680). The six carbon fixation pathways are: (1) reductive pentose phosphate cycle (Calvin cycle) in plants and cyanobacteria that perform oxygenic photosynthesis, (2) reductive citrate cycle in photosynthetic green sulfur bacteria and some chemolithoautotrophs, (3) 3-hydroxypropionate bi-cycle in photosynthetic green nonsulfur bacteria, two variants of 4-hydroxybutyrate pathways in Crenarchaeota called (4) hydroxypropionate-hydroxybutyrate cycle and (5) dicarboxylate-hydroxybutyrate cycle, and (6) reductive acetyl-CoA pathway in methanogenic bacteria.

## Modules complete in this genome
Serine biosynthesis, glycerate-3P => serine (M00020)
Cysteine biosynthesis, serine => cysteine (M00021)
Citrate cycle, first carbon oxidation, oxaloacetate => 2-oxoglutarate (M00010)
Citrate cycle, second carbon oxidation, 2-oxoglutarate => oxaloacetate (M00011)
Glyoxylate cycle (M00012)
Glycolysis, core module involving three-carbon compounds (M00002)
Pentose phosphate pathway (Pentose phosphate cycle) (M00004)
PRPP biosynthesis, ribose-5P => PRPP (M00005)
Pentose phosphate pathway, oxidative phase, glucose-6P => ribulose-5P (M00006)
Glycolysis (Embden-Meyerhof pathway), glucose => pyruvate (M00001)
Pentose phosphate pathway, non-oxidative phase, fructose-6P => ribose-5P (M00007)
Entner-Doudoroff pathway, glucose-6P => glyceraldehyde-3P + pyruvate (M00008)
Citrate cycle (TCA cycle, Krebs cycle) (M00009)
Glycine cleavage system (M00621)
Phosphate acetyltransferase-acetate kinase pathway, acetyl-CoA => acetate (M00579)
CAM (Crassulacean acid metabolism), dark (M00168)
Pyruvate oxidation, pyruvate => acetyl-CoA (M00307)
Methylcitrate cycle (M00982)
